Streptomycin biosynthesis in Thermus oshimai
Subsystem of 56957.0 (lanl/friendlyNets), a genome-scale metabolic model of Thermus oshimai. It holds 6 reactions and 3 genes.
The model file names no subsystems; reactions are grouped by the subsystem or pathway that their identifiers have in BiGG, VMH, KEGG or MetaCyc, so a group may be only a fragment of its pathway.

- Glucose-1-phosphate + TTP => dTDPglucose + PPi in the cytosol. dTTP:alpha-D-glucose-1-phosphate thymidylyltransferase (EC 2.7.7.24), encoded by AFV77101.1.
- dTDPglucose => H2O + dTDP-4-oxo-6-deoxy-D-glucose in the cytosol. dTDPglucose 4,6-hydro-lyase (EC 4.2.1.46), no gene assigned.
- dTDP-4-oxo-6-deoxy-D-glucose => dTDP-4-oxo-L-rhamnose in the cytosol. dTDP-4-dehydro-6-deoxy-D-glucose 3,5-epimerase (EC 5.1.3.13), no gene assigned.
- NADPH + H+ + dTDP-4-oxo-L-rhamnose => NADP + dTDP-rhamnose in the cytosol. dTDP-6-deoxy-L-mannose:NADP+ 4-oxidoreductase (EC 1.1.1.133), no gene assigned.
- Inositol 3-phosphate + H2O => Phosphate + L-Inositol in the cytosol. 1D-myo-Inositol 3-phosphate phosphohydrolase (EC 3.1.3.25), encoded by AFV75442.1.
- ATP + D-Glucose => ADP + H+ + D-glucose-6-phosphate in the cytosol. ATP:D-glucose 6-phosphotransferase (EC 2.7.1.1, 2.7.1.2), encoded by AFV75226.1.

Genes: AFV77101.1, AFV75442.1, AFV75226.1